Mergem of iABA974 (mergem v1.1.0) (AzizBenA/iABA974_SoF1_GEM): Transport, Glycosomal
Organism: an organism or community that the file does not name
1 reaction.
The model file names no subsystems; reactions are grouped by the subsystem or pathway that their identifiers have in BiGG, VMH, KEGG or MetaCyc, so a group may be only a fragment of its pathway.

Boundary reactions, extracellular space, both ways: Phosphate.